Cardiolipin Biosynthesis CL(8:0/14:0/18:0/18:2(9Z,11Z)) (SMP0230228)

Organism: Homo sapiens
Category: Metabolite Pathway / Metabolic

Summary
Cardiolipin (CL) is an important component of the inner mitochondrial membrane where it constitutes about 20% of the total lipid composition. It is essential for the optimal function of numerous enzymes that are involved in mitochondrial energy metabolism (Wikipedia). Cardiolipin biosynthesis occurs mainly in the mitochondria, but there also exists an alternative synthesis route for CDP-diacylglycerol that takes place in the endoplasmic reticulum. This second route may supplement this pathway. All membrane-localized enzymes are coloured dark green in the image. First, dihydroxyacetone phosphate (or glycerone phosphate) from glycolysis is used by the cytosolic enzyme glycerol-3-phosphate dehydrogenase [NAD(+)] to synthesize sn-glycerol 3-phosphate. Second, the mitochondrial outer membrane enzyme glycerol-3-phosphate acyltransferase esterifies an acyl-group to the sn-1 position of sn-glycerol 3-phosphate to form 1-acyl-sn-glycerol 3-phosphate (lysophosphatidic acid or LPA). Third, the enzyme 1-acyl-sn-glycerol-3-phosphate acyltransferase converts LPA into phosphatidic acid (PA or 1,2-diacyl-sn-glycerol 3-phosphate) by esterifying an acyl-group to the sn-2 position of the glycerol backbone. PA is then transferred to the inner mitochondrial membrane to continue cardiolipin synthesis. Fourth, magnesium-dependent phosphatidate cytidylyltransferase catalyzes the conversion of PA into CDP-diacylglycerol. Fifth, CDP-diacylglycerol--glycerol-3-phosphate 3-phosphatidyltransferase synthesizes phosphatidylglycerophosphate (PGP). Sixth, phosphatidylglycerophosphatase and protein-tyrosine phosphatase dephosphorylates PGP to form phosphatidylglycerol (PG). Last, cardiolipin synthase catalyzes the synthesis of cardiolipin by transferring a phosphatidyl group from a second CDP-diacylglycerol to PG. It requires a divalent metal cation cofactor.

Reactions among these elements
1. Dihydroxyacetone phosphate + NADH => Glycerol 3-phosphate + NAD; enzyme: Glycerol-3-phosphate dehydrogenase [NAD(+)], cytoplasmic (GPD1)
2. Octanoyl-CoA + Glycerol 3-phosphate => Coenzyme A + LysoPA(8:0/0:0); enzyme: Glycerol-3-phosphate acyltransferase (GPAM)
3. LysoPA(8:0/0:0) + Tetradecanoyl-CoA  => Coenzyme A + PA(8:0/14:0); enzyme: 1-Acyl-sn-glycerol-3-phosphate acyltransferase epsilon

Proteins
Glycerol-3-phosphate dehydrogenase [NAD(+)], cytoplasmic (GPD1, P21695); 1-Acyl-sn-glycerol-3-phosphate acyltransferase epsilon (AGPAT5, Q9NUQ2); Phosphatidate cytidylyltransferase 2 (CDS2, O95674); CDP-diacylglycerol--glycerol-3-phosphate 3-phosphatidyltransferase, mitochondrial (PGS1, Q32NB8); Phosphatidylglycerophosphatase and protein-tyrosine phosphatase 1 (PTPMT1, Q8WUK0); Cardiolipin synthase (CRLS1, Q9UJA2); Glycerol-3-phosphate acyltransferase

Genes in the diagram
GPAM

Metabolites
Coenzyme A; Cytidine monophosphate; Cytidine triphosphate; Dihydroxyacetone phosphate; Glycerol 3-phosphate; Hydrogen Ion; LysoPA(8:0/0:0); NAD; NADH; Octanoyl-CoA; PA(8:0/14:0); PG(16:0/16:0); Phosphate; Pyrophosphate; Tetradecanoyl-CoA ; Water

References
PMID 16678169, PMID 21173190, PMID 22409430, PMID 18238778, PMID 24549054, PMID 7772607, PMID 14702039, PMID 17974005